Tryptophan metabolism in Renibacterium salmoninarum (strain ATCC 33209 / DSM 20767 / JCM 11484 / NBRC 15589 / NCIMB 2235)
Subsystem of Path2Models BMID000000142039, a genome-scale metabolic model of Renibacterium salmoninarum (strain ATCC 33209 / DSM 20767 / JCM 11484 / NBRC 15589 / NCIMB 2235). It holds 19 reactions and 27 genes.
The model assigns no subsystems; reactions are grouped by the KEGG pathway of their KEGG reaction, so a group may be only a fragment of its pathway. Arrows are two-way because the pipeline did not curate directions.

reaction | equation | compartment | EC | gene rule | PMID
(S)-3-Hydroxybutanoyl-CoA hydro-lyase | H2O + crotonoyl-CoA(4-) ⇌ (S)-3-hydroxybutanoyl-CoA(4-) | intracellular | 4.2.1.-, 4.2.1.116, 4.2.1.17, 4.2.1.55 | RSal33209_0181 or RSal33209_1848 or RSal33209_1850 or RSal33209_3440 or MetaCyc_GHX1_2382_MONOMER | -
(S)-3-Hydroxybutanoyl-CoA:NAD+ oxidoreductase | H(+) + NADH(2-) + acetoacetyl-CoA(4-) ⇌ (S)-3-hydroxybutanoyl-CoA(4-) + NAD(+) | intracellular | 1.1.1.157, 1.1.1.211, 1.1.1.35 | RSal33209_3440 or RSal33209_1555 or RSal33209_2688 | -
2-oxoadipate dehydrogenase complex | CoA + 2-oxoadipate(2-) + NAD(+) ⇌ NADH(2-) + CO(2) + glutaryl-CoA(5-) | intracellular | 1.2.1.52, 1.2.4.2, 1.8.1.4, 2.3.1.61 | RSal33209_1391 | -
Glutaryl-CoA:(acceptor) 2,3-oxidoreductase (decarboxylating) | CO(2) + crotonoyl-CoA(4-) + a reduced electron-transfer flavoprotein ⇌ Electron-transferring flavoprotein + glutaryl-CoA(5-) | intracellular | 1.3.8.6, 1.3.99.7 | RSal33209_0084 or RSal33209_0176 or RSal33209_0902 or RSal33209_1844 or RSal33209_2129 | -
Indole-3-acetaldehyde:NAD+ oxidoreductase | H2O + indole-3-acetaldehyde + NAD(+) ⇌ 2 H(+) + NADH(2-) + indole-3-acetate | intracellular | 1.2.1.3 | RSal33209_0599 or MetaCyc_GHX1_599_MONOMER or MetaCyc_GHX1_2313_MONOMER | -
Indole-3-acetamide amidohydrolase | H2O + indole-3-acetamide ⇌ NH4(+) + indole-3-acetate | intracellular | 3.5.1.4 | MetaCyc_GHX1_2315_MONOMER | -
5-Hydroxyindoleacetaldehyde:NAD+ oxidoreductase | 2 H(+) + NADH(2-) + (5-hydroxyindol-3-yl)acetate ⇌ (5-hydroxyindol-3-yl)acetaldehyde + H2O + NAD(+) | intracellular | 1.2.1.3 | RSal33209_0599 or MetaCyc_GHX1_599_MONOMER or MetaCyc_GHX1_2313_MONOMER | -
5-hydroxyindoleacetaldehyde:oxygen oxidoreductase | H(+) + (5-hydroxyindol-3-yl)acetate + hydrogen peroxide ⇌ (5-hydroxyindol-3-yl)acetaldehyde + H2O + dioxygen | intracellular | 1.2.3.1 | RSal33209_0599 | -
R02670 | 2 H(+) + 2 hydrogen peroxide + 2 superoxide + Cinnavalininate ⇌ 2 3-hydroxyanthranilate + 4 dioxygen | intracellular | 1.11.1.21, 1.11.1.6 | RSal33209_0845 | -
3-Hydroxy-L-kynurenine hydrolase | H2O + 3-hydroxy-L-kynurenine zwitterion ⇌ H(+) + L-alanine zwitterion + 3-hydroxyanthranilate | intracellular | 3.7.1.3 | RSal33209_2068 or MetaCyc_GHX1_2068_MONOMER | -
3-Hydroxyanthranilate:oxygen 3,4-oxidoreductase (decyclizing) | H(+) + cis,cis-2-amino-3-(3-oxoprop-1-enyl)but-2-enedioate ⇌ 3-hydroxyanthranilate + dioxygen | intracellular | 1.13.11.6 | - | -
L-tryptophan:oxygen 2,3-oxidoreductase (decyclizing) | dioxygen + L-tryptophan zwitterion ⇌ N-formyl-L-kynurenine zwitterion | intracellular | 1.13.11.11, 1.13.11.52 | RSal33209_2215 | -
Formylkynurenine hydrolase | H(+) + N-formylanthranilate + L-alanine zwitterion ⇌ N-formyl-L-kynurenine zwitterion + H2O | intracellular | 3.7.1.3 | RSal33209_2068 | -
L-Kynurenine,NADPH:oxygen oxidoreductase (3-hydroxylating) | H2O + NADP(+) + 3-hydroxy-L-kynurenine zwitterion ⇌ H(+) + L-kynurenine zwitterion + dioxygen + NADPH | intracellular | 1.14.13.9 | - | -
L-Kynurenine hydrolase | H2O + L-kynurenine zwitterion ⇌ H(+) + anthranilate + L-alanine zwitterion | intracellular | 3.7.1.3 | RSal33209_2068 or MetaCyc_GHX1_2068_MONOMER | -
Acetyl-CoA:acetyl-CoA C-acetyltransferase | CoA + acetoacetyl-CoA(4-) ⇌ 2 acetyl-CoA(4-) | intracellular | 2.3.1.16, 2.3.1.9 | RSal33209_2072 or RSal33209_2109 or RSal33209_2196 or RSal33209_3441 | -
Indole-3-acetamide hydro-lyase | indole-3-acetamide ⇌ indole-3-acetonitrile + H2O | intracellular | 4.2.1.84 | MetaCyc_GHX1_1680_MONOMER | -
indole-3-ethanol:NADP+ oxidoreductase | H(+) + indole-3-acetaldehyde + NADPH ⇌ tryptophol + NADP(+) | intracellular | 1.1.1.-, 1.1.1.191, 1.1.1.2 | MetaCyc_GHX1_1408_MONOMER | -
R04293 | H2O + quinolinate(2-) ⇌ cis,cis-2-amino-3-(3-oxoprop-1-enyl)but-2-enedioate | intracellular | - | - | -